# Cardiolipin Biosynthesis CL(12:0/21:0/a-21:0/i-21:0) (SMP0265965)

Organism: Mus musculus
Category: Metabolite Pathway / Metabolic

## Description
Cardiolipin (CL) is an important component of the inner mitochondrial membrane where it constitutes about 20% of the total lipid composition. It is essential for the optimal function of numerous enzymes that are involved in mitochondrial energy metabolism (Wikipedia). Cardiolipin biosynthesis occurs mainly in the mitochondria, but there also exists an alternative synthesis route for CDP-diacylglycerol that takes place in the endoplasmic reticulum. This second route may supplement this pathway. All membrane-localized enzymes are coloured dark green in the image. First, dihydroxyacetone phosphate (or glycerone phosphate) from glycolysis is used by the cytosolic enzyme glycerol-3-phosphate dehydrogenase [NAD(+)] to synthesize sn-glycerol 3-phosphate. Second, the mitochondrial outer membrane enzyme glycerol-3-phosphate acyltransferase esterifies an acyl-group to the sn-1 position of sn-glycerol 3-phosphate to form 1-acyl-sn-glycerol 3-phosphate (lysophosphatidic acid or LPA). Third, the enzyme 1-acyl-sn-glycerol-3-phosphate acyltransferase converts LPA into phosphatidic acid (PA or 1,2-diacyl-sn-glycerol 3-phosphate) by esterifying an acyl-group to the sn-2 position of the glycerol backbone. PA is then transferred to the inner mitochondrial membrane to continue cardiolipin synthesis. Fourth, magnesium-dependent phosphatidate cytidylyltransferase catalyzes the conversion of PA into CDP-diacylglycerol. Fifth, CDP-diacylglycerol--glycerol-3-phosphate 3-phosphatidyltransferase synthesizes phosphatidylglycerophosphate (PGP). Sixth, phosphatidylglycerophosphatase and protein-tyrosine phosphatase dephosphorylates PGP to form phosphatidylglycerol (PG). Last, cardiolipin synthase catalyzes the synthesis of cardiolipin by transferring a phosphatidyl group from a second CDP-diacylglycerol to PG. It requires a divalent metal cation cofactor.

## Proteins
Glycerol-3-phosphate dehydrogenase [NAD(+)], cytoplasmic (Gpd1, P13707); Glycerol-3-phosphate dehydrogenase [NAD(+)], cytoplasmic (Gpd1, Q5DTS5); 1-Acyl-sn-glycerol-3-phosphate acyltransferase epsilon (Agpat5, Q9D1E8); 1-acyl-sn-glycerol-3-phosphate acyltransferase epsilon (Agpat5, Q8CGN6); Phosphatidate cytidylyltransferase 2 (Cds2, Q99L43); Phosphatidate cytidylyltransferase 2 (Cds2, Q6NSU1); CDP-diacylglycerol--glycerol-3-phosphate 3-phosphatidyltransferase, mitochondrial (Pgs1, Q8BHF7); CDP-diacylglycerol--glycerol-3-phosphate 3-phosphatidyltransferase, mitochondrial (Pgs1, Q8R4R7); Phosphatidylglycerophosphatase and protein-tyrosine phosphatase 1 (Ptpmt1, Q66GT5); Phosphatidylglycerophosphatase and protein-tyrosine phosphatase 1 (Ptpmt1, Q9D622); Glycerol-3-phosphate acyltransferase; Cardiolipin synthase

## Genes in the diagram
Gpam, Crls1

## Metabolites
CDP-DG(a-21:0/i-21:0); Coenzyme A; Cytidine monophosphate; Cytidine triphosphate; Dihydroxyacetone phosphate; Glycerol 3-phosphate; Heneicosanoyl-CoA; Hydrogen Ion; Lauroyl-CoA; LysoPA(12:0/0:0); NAD; NADH; PG(16:0/16:0); Phosphate; Pyrophosphate; Water

## Reactions among these elements
1. Dihydroxyacetone phosphate + NADH => Glycerol 3-phosphate + NAD; enzyme: Glycerol-3-phosphate dehydrogenase [NAD(+)], cytoplasmic (Gpd1)
2. Lauroyl-CoA + Glycerol 3-phosphate => Coenzyme A + LysoPA(12:0/0:0); enzyme: Glycerol-3-phosphate acyltransferase (Gpam), glycerol-3-phosphate acyltransferase

## References
PMID 3027100, PMID 3755721, PMID 3015943, PMID 1721057, PMID 16682971, PMID 16141072